One subsystem of Lactobacillus casei W56 (Tjmoutinho/Lactobacillus), a genome-scale metabolic model of Lacticaseibacillus casei W56: 11 reactions and 8 genes.
The model file names no subsystems; reactions are grouped by the subsystem or pathway that their identifiers have in BiGG, VMH, KEGG or MetaCyc, so a group may be only a fragment of its pathway.

1. CoA:apo-[acyl-carrier-protein] pantetheinephosphotransferase, EC 2.7.8.-, 2.7.8.7
   CoA + apo-ACP <=> Adenosine 3-5-bisphosphate + ACP  (cytosol)
   Genes: 1215914_._3_._peg_._2590

2. ATP:pantothenate 4'-phosphotransferase, EC 2.7.1.33
   ATP + PAN <=> ADP + H+ + 4-phosphopantothenate  (cytosol)
   Genes: 1215914_._3_._peg_._2201 or 1215914_._3_._peg_._2201

3. (R)-4'-Phosphopantothenate:L-cysteine ligase, EC 6.3.2.5
   CTP + L-Cysteine + 4-phosphopantothenate => PPi + CMP + 2 H+ + (R)-4'-Phosphopantothenoyl-L-cysteine  (cytosol)
   Genes: 1215914_._3_._peg_._1882 or 1215914_._3_._peg_._1883

4. ATP:pantothenate 4'-phosphotransferase, EC 2.7.1.33
   ATP + N-Pantothenoylcysteine <=> ADP + H+ + (R)-4'-Phosphopantothenoyl-L-cysteine  (cytosol)
   Genes: 1215914_._3_._peg_._2201

5. N-[(R)-4'-Phosphopantothenoyl]-L-cysteine carboxy-lyase, EC 4.1.1.36
   H+ + (R)-4'-Phosphopantothenoyl-L-cysteine => CO2 + Phosphopantetheine  (cytosol)
   Genes: (1215914_._3_._peg_._1882 or 1215914_._3_._peg_._1883) and (1215914_._3_._peg_._1882 or 1215914_._3_._peg_._1883)

6. ATP:pantetheine-4'-phosphate adenylyltransferase, EC 2.7.7.3
   ATP + Phosphopantetheine <=> PPi + Dephospho-CoA  (cytosol)
   Genes: 1215914_._3_._peg_._1568

7. ATP:dephospho-CoA 3'-phosphotransferase, EC 2.7.1.24
   ATP + Dephospho-CoA => ADP + CoA + H+  (cytosol)
   Genes: 1215914_._3_._peg_._1967

8. ATP:pantothenate 4'-phosphotransferase, EC 2.7.1.33, 2.7.1.34
   ATP + Pantetheine <=> ADP + H+ + Phosphopantetheine  (cytosol)
   Genes: 1215914_._3_._peg_._2201

9. (R)-4'-Phosphopantothenate:L-cysteine ligase, EC 6.3.2.5, 6.3.2.51
   ATP + L-Cysteine + 4-phosphopantothenate => PPi + AMP + 2 H+ + (R)-4'-Phosphopantothenoyl-L-cysteine  (cytosol)
   Genes: 1215914_._3_._peg_._1882 or 1215914_._3_._peg_._1883

10. (R)-Pantoate:NADP+ 2-oxidoreductase, EC 1.1.1.169
   NADP + Pantoate <=> NADPH + H+ + 2-Dehydropantoate  (cytosol)
   Genes: 1215914_._3_._peg_._1691 or 1215914_._3_._peg_._1691

11. 5,10-Methylenetetrahydrofolate:3-methyl-2-oxobutanoate hydroxymethyltransferase, EC 2.1.2.11
   H2O + 3-Methyl-2-oxobutanoate + 5-10-Methylenetetrahydrofolate <=> Tetrahydrofolate + 2-Dehydropantoate  (cytosol)
   Genes: 1215914_._3_._peg_._2009

Genes: 1215914_._3_._peg_._1882, 1215914_._3_._peg_._1883, 1215914_._3_._peg_._1967, 1215914_._3_._peg_._1568, 1215914_._3_._peg_._2590, 1215914_._3_._peg_._2201, 1215914_._3_._peg_._1691, 1215914_._3_._peg_._2009

Subsystem: Pantothenate and CoA biosynthesis